Cardiolipin Biosynthesis CL(20:2(11Z,14Z)/18:1(9Z)/18:0/16:1(9Z)) (PW326562)

Organism: Mus musculus
Category: Metabolic
Propagated by homology from PW242289

Summary
Cardiolipin (CL) is an important component of the inner mitochondrial membrane where it constitutes about 20% of the total lipid composition. It is essential for the optimal function of numerous enzymes that are involved in mitochondrial energy metabolism (Wikipedia). Cardiolipin biosynthesis occurs mainly in the mitochondria, but there also exists an alternative synthesis route for CDP-diacylglycerol that takes place in the endoplasmic reticulum. This second route may supplement this pathway. All membrane-localized enzymes are coloured dark green in the image. First, dihydroxyacetone phosphate (or glycerone phosphate) from glycolysis is used by the cytosolic enzyme glycerol-3-phosphate dehydrogenase [NAD(+)] to synthesize sn-glycerol 3-phosphate. Second, the mitochondrial outer membrane enzyme glycerol-3-phosphate acyltransferase esterifies an acyl-group to the sn-1 position of sn-glycerol 3-phosphate to form 1-acyl-sn-glycerol 3-phosphate (lysophosphatidic acid or LPA). Third, the enzyme 1-acyl-sn-glycerol-3-phosphate acyltransferase converts LPA into phosphatidic acid (PA or 1,2-diacyl-sn-glycerol 3-phosphate) by esterifying an acyl-group to the sn-2 position of the glycerol backbone. PA is then transferred to the inner mitochondrial membrane to continue cardiolipin synthesis. Fourth, magnesium-dependent phosphatidate cytidylyltransferase catalyzes the conversion of PA into CDP-diacylglycerol. Fifth, CDP-diacylglycerol--glycerol-3-phosphate 3-phosphatidyltransferase synthesizes phosphatidylglycerophosphate (PGP). Sixth, phosphatidylglycerophosphatase and protein-tyrosine phosphatase dephosphorylates PGP to form phosphatidylglycerol (PG). Last, cardiolipin synthase catalyzes the synthesis of cardiolipin by transferring a phosphatidyl group from a second CDP-diacylglycerol to PG. It requires a divalent metal cation cofactor.

Reactions among these elements
1. Dihydroxyacetone phosphate + NADH => Glycerol 3-phosphate + NAD; catalyst: Glycerol-3-phosphate dehydrogenase [NAD(+)], cytoplasmic (Gpd1)
2. Eicosadienoyl-CoA + Glycerol 3-phosphate => Coenzyme A + LysoPA(20:2(11Z,14Z)/0:0); catalyst: Glycerol-3-phosphate acyltransferase (Gpam)

Proteins
Glycerol-3-phosphate dehydrogenase [NAD(+)], cytoplasmic (Gpd1, P13707); Glycerol-3-phosphate dehydrogenase [NAD(+)], cytoplasmic (Gpd1, Q5DTS5); 1-Acyl-sn-glycerol-3-phosphate acyltransferase epsilon (Agpat5, Q9D1E8); 1-acyl-sn-glycerol-3-phosphate acyltransferase epsilon (Agpat5, Q8CGN6); Phosphatidate cytidylyltransferase 2 (Cds2, Q99L43); Phosphatidate cytidylyltransferase 2 (Cds2, Q6NSU1); CDP-diacylglycerol--glycerol-3-phosphate 3-phosphatidyltransferase, mitochondrial (Pgs1, Q8BHF7); CDP-diacylglycerol--glycerol-3-phosphate 3-phosphatidyltransferase, mitochondrial (Pgs1, Q8R4R7); Phosphatidylglycerophosphatase and protein-tyrosine phosphatase 1 (Ptpmt1, Q66GT5); Phosphatidylglycerophosphatase and protein-tyrosine phosphatase 1 (Ptpmt1, Q9D622); Glycerol-3-phosphate acyltransferase; Cardiolipin synthase

Genes in the diagram
Gpam, Crls1

Metabolites
CDP-DG(18:0/16:1(9Z)); Coenzyme A; Cytidine monophosphate; Cytidine triphosphate; Dihydroxyacetone phosphate; Eicosadienoyl-CoA; Glycerol 3-phosphate; Hydrogen Ion; LysoPA(20:2(11Z,14Z)/0:0); NAD; NADH; Oleoyl-CoA; PA(20:2(11Z,14Z)/18:1(9Z)); PG(16:0/16:0); Phosphate; Pyrophosphate; Water